NdisplodereJUm2807 (maureencarey/paradigm): Glutathione metabolism
Organism: an organism or community that the file does not name
3 reactions and 1 gene.
The model file names no subsystems; reactions are grouped by the subsystem or pathway that their identifiers have in BiGG, VMH, KEGG or MetaCyc, so a group may be only a fragment of its pathway.

1. Glutathione peridoxase (GTHPi), EC 1.11.1.9
   2 Reduced glutathione + Hydrogen peroxide → Oxidized glutathione + 2 H2O  (cytoplasm)
   Genes: NEDG_00042-t36_1-p1
   Rhea 16836, 16834; KEGG R00274; MetaNetX MNXR100446

2. Glutathione hydralase (periplasmic) (GTHRDH_syn), EC 3.4.19.13
   Reduced glutathione + H2O → Cys Gly + L-Glutamate  (cytoplasm)
   Rhea 28808, 28810; KEGG R00494; MetaNetX MNXR100136

3. Glutathione peroxidase (GTHPe), EC 1.11.1.9
   2 Reduced glutathione + Hydrogen peroxide → Oxidized glutathione + 2 H2O  (extracellular)
   Rhea 16836, 16834; KEGG R00274; MetaNetX MNXR100446